AGORA2 Bacillus velezensis UCMB5036: Glycerophospholipid metabolism (part 2 of 2)
Organism: Bacillus velezensis UCMB5036
179 reactions and 35 genes.

84. anteisoheptadecanoyl-1-acylglycerol-3-phosphate O-acyltransferase (ACOAAGPATAI17), EC 2.3.1.51
   1-anteisoheptadecanoyl-sn-glycerol 3-phosphate (14-methyl-hexadecanoyl, anteiso-C17) + fa12coa,Anteiso-C17:0 CoA Anteisoheptadecanoyl-CoA => CoA + 1,2-dianteisoheptadecanoyl-sn-glycerol 3-phosphate (14-methyl-hexadecanoyl, anteiso-C17)  (cytosol)
   Genes: Bacillus_velezensis_UCMB5036__.RAST.CDS.913

85. anteisoheptadecanoyl-phosphatidate cytidylyltransferase (DASYNAI17), EC 2.7.7.41
   CTP + H+ + 1,2-dianteisoheptadecanoyl-sn-glycerol 3-phosphate (14-methyl-hexadecanoyl, anteiso-C17) => CDP-1,2-dianteisoheptadecanoylglycerol (14-methyl-hexadecanoyl, anteiso-C17) + Diphosphate  (cytosol)
   Genes: Bacillus_velezensis_UCMB5036__.RAST.CDS.1647

86. anteisoheptadecanoyl-CDPdiacylglycerolsn-glycerol-3-phosphate 3-phosphatidyltransferase (PGSAAI17), EC 2.7.8.5
   CDP-1,2-dianteisoheptadecanoylglycerol (14-methyl-hexadecanoyl, anteiso-C17) + Glycerol 3-phosphate => CMP + H+ + Phosphatidylglycerophosphate (14-methyl-hexadecanoyl, anteiso-C17)  (cytosol)
   Genes: Bacillus_velezensis_UCMB5036__.RAST.CDS.1685

87. anteisoheptadecanoyl-Phosphatidylglycerophosphate phosphohydrolase (PGPPAI17), EC 3.1.3.27
   H2O + Phosphatidylglycerophosphate (14-methyl-hexadecanoyl, anteiso-C17) => Phosphatidylglycerol (14-methyl-hexadecanoyl, anteiso-C17) + phosphate  (cytosol)

88. anteisoheptadecanoyl-CDPdiacylglycerol-serine O-phosphatidyltransferase (PSSAAI17), EC 2.7.8.8
   CDP-1,2-dianteisoheptadecanoylglycerol (14-methyl-hexadecanoyl, anteiso-C17) + L-serine => CMP + H+ + Phosphatidylserine (14-methyl-hexadecanoyl, anteiso-C17)  (cytosol)
   Genes: Bacillus_velezensis_UCMB5036__.RAST.CDS.230

89. anteisoheptadecanoyl-phosphatidylserine decarboxylase (PSDAI17), EC 4.1.1.65
   H+ + Phosphatidylserine (14-methyl-hexadecanoyl, anteiso-C17) => CO2 + Phosphatidylethanolamine (14-methyl-hexadecanoyl, anteiso-C17)  (cytosol)
   Genes: Bacillus_velezensis_UCMB5036__.RAST.CDS.232

90. isotetradecanoyl-glycerol-3-phosphate O-acyltransferase (G3PATI14), EC 2.3.1.15
   Glycerol 3-phosphate + H+ + fa1coa,Iso-C14:0 CoA Isotetradecanoyl-CoA => 1-isotetradecanoyl-sn-glycerol 3-phosphate (12-methyl-tridecanoyl, iso-C14) + CoA  (cytosol)
   Genes: Bacillus_velezensis_UCMB5036__.RAST.CDS.1580 and Bacillus_velezensis_UCMB5036__.RAST.CDS.1820

91. isotetradecanoyl-1-acylglycerol-3-phosphate O-acyltransferase (ACOAAGPATI14), EC 2.3.1.51
   1-isotetradecanoyl-sn-glycerol 3-phosphate (12-methyl-tridecanoyl, iso-C14) + fa1coa,Iso-C14:0 CoA Isotetradecanoyl-CoA => CoA + H+ + 1,2-diisotetradecanoyl-sn-glycerol 3-phosphate (12-methyl-tridecanoyl, iso-C14)  (cytosol)
   Genes: Bacillus_velezensis_UCMB5036__.RAST.CDS.913

92. isotetradecanoyl-phosphatidate cytidylyltransferase (DASYNI14), EC 2.7.7.41
   CTP + H+ + 1,2-diisotetradecanoyl-sn-glycerol 3-phosphate (12-methyl-tridecanoyl, iso-C14) => CDP-1,2-diisotetradecanoylglycerol (12-methyl-tridecanoyl, iso-C14) + Diphosphate  (cytosol)
   Genes: Bacillus_velezensis_UCMB5036__.RAST.CDS.1647

93. isotetradecanoyl-CDPdiacylglycerolsn-glycerol-3-phosphate 3-phosphatidyltransferase (PGSAI14), EC 2.7.8.5
   CDP-1,2-diisotetradecanoylglycerol (12-methyl-tridecanoyl, iso-C14) + Glycerol 3-phosphate => CMP + H+ + Phosphatidylglycerophosphate (12-methyltridecanoyl, iso-C14)  (cytosol)
   Genes: Bacillus_velezensis_UCMB5036__.RAST.CDS.1685

94. isotetradecanoyl-CDPdiacylglycerol-serine O-phosphatidyltransferase (PSSAI14), EC 2.7.8.8
   CDP-1,2-diisotetradecanoylglycerol (12-methyl-tridecanoyl, iso-C14) + L-serine => CMP + H+ + Phosphatidylserine (12-methyl-tridecanoyl, iso-C14)  (cytosol)
   Genes: Bacillus_velezensis_UCMB5036__.RAST.CDS.230

95. isotetradecanoyl-phosphatidylserine decarboxylase (PSDI14), EC 4.1.1.65
   H+ + Phosphatidylserine (12-methyl-tridecanoyl, iso-C14) => CO2 + Phosphatidylethanolamine (12-methyl-tridecanoyl, iso-C14)  (cytosol)
   Genes: Bacillus_velezensis_UCMB5036__.RAST.CDS.232

96. isopentadecanoyl-glycerol-3-phosphate O-acyltransferase (G3PATI15), EC 2.3.1.15
   Glycerol 3-phosphate + H+ + fa3coa,Iso-C15:0 CoA Isopentadecanoyl-CoA => 1-isopentadecanoyl-sn-glycerol 3-phosphate (13-methyl-tetradecanoyl, iso-C15) + CoA  (cytosol)
   Genes: Bacillus_velezensis_UCMB5036__.RAST.CDS.1820 and Bacillus_velezensis_UCMB5036__.RAST.CDS.1580

97. isopentadecanoyl-1-acylglycerol-3-phosphate O-acyltransferase (ACOAAGPATI15), EC 2.3.1.51
   1-isopentadecanoyl-sn-glycerol 3-phosphate (13-methyl-tetradecanoyl, iso-C15) + fa3coa,Iso-C15:0 CoA Isopentadecanoyl-CoA => CoA + H+ + 1,2-diisopentadecanoyl-sn-glycerol 3-phosphate (13-methyl-tetradecanoyl, iso-C15)  (cytosol)
   Genes: Bacillus_velezensis_UCMB5036__.RAST.CDS.913

98. isopentadecanoyl-phosphatidate cytidylyltransferase (DASYNI15), EC 2.7.7.41
   CTP + H+ + 1,2-diisopentadecanoyl-sn-glycerol 3-phosphate (13-methyl-tetradecanoyl, iso-C15) => CDP-1,2-diisopentadecanoylglycerol (13-methyl-tetradecanoyl, iso-C15) + Diphosphate  (cytosol)
   Genes: Bacillus_velezensis_UCMB5036__.RAST.CDS.1647

99. isopentadecanoyl-CDPdiacylglycerolsn-glycerol-3-phosphate 3-phosphatidyltransferase (PGSAI15), EC 2.7.8.5
   CDP-1,2-diisopentadecanoylglycerol (13-methyl-tetradecanoyl, iso-C15) + Glycerol 3-phosphate => CMP + H+ + Phosphatidylglycerophosphate (13-methyltetradecanoyl, iso-C15)  (cytosol)
   Genes: Bacillus_velezensis_UCMB5036__.RAST.CDS.1685

100. isopentadecanoyl-CDPdiacylglycerol-serine O-phosphatidyltransferase (PSSAI15), EC 2.7.8.8
   CDP-1,2-diisopentadecanoylglycerol (13-methyl-tetradecanoyl, iso-C15) + L-serine => CMP + H+ + Phosphatidylserine (13-methyl-tetradecanoyl, iso-C15)  (cytosol)
   Genes: Bacillus_velezensis_UCMB5036__.RAST.CDS.230

101. isopentadecanoyl-phosphatidylserine decarboxylase (PSDI15), EC 4.1.1.65
   H+ + Phosphatidylserine (13-methyl-tetradecanoyl, iso-C15) => CO2 + Phosphatidylethanolamine (13-methyl-tetradecanoyl, iso-C15)  (cytosol)
   Genes: Bacillus_velezensis_UCMB5036__.RAST.CDS.232

102. isohexadecanoyl-glycerol-3-phosphate O-acyltransferase (G3PATI16), EC 2.3.1.15
   Glycerol 3-phosphate + H+ + fa6coa,Iso-C16:0 CoA Isohexadecanoyl-CoA => 1-isohexadecanoyl-sn-glycerol 3-phosphate (14-methyl-pentadecanoyl, iso-C16) + CoA  (cytosol)
   Genes: Bacillus_velezensis_UCMB5036__.RAST.CDS.1820 and Bacillus_velezensis_UCMB5036__.RAST.CDS.1580

103. isohexadecanoyl-1-acylglycerol-3-phosphate O-acyltransferase (ACOAAGPATI16), EC 2.3.1.51
   1-isohexadecanoyl-sn-glycerol 3-phosphate (14-methyl-pentadecanoyl, iso-C16) + fa6coa,Iso-C16:0 CoA Isohexadecanoyl-CoA => CoA + H+ + 1,2-diisohexadecanoyl-sn-glycerol 3-phosphate (14-methyl-pentadecanoyl, iso-C16)  (cytosol)
   Genes: Bacillus_velezensis_UCMB5036__.RAST.CDS.913

104. isohexadecanoyl-phosphatidate cytidylyltransferase (DASYNI16), EC 2.7.7.41
   CTP + H+ + 1,2-diisohexadecanoyl-sn-glycerol 3-phosphate (14-methyl-pentadecanoyl, iso-C16) => CDP-1,2-diisohexadecanoylglycerol (14-methyl-pentadecanoyl, iso-C16) + Diphosphate  (cytosol)
   Genes: Bacillus_velezensis_UCMB5036__.RAST.CDS.1647

105. isohexadecanoyl-CDPdiacylglycerolsn-glycerol-3-phosphate 3-phosphatidyltransferase (PGSAI16), EC 2.7.8.5
   CDP-1,2-diisohexadecanoylglycerol (14-methyl-pentadecanoyl, iso-C16) + Glycerol 3-phosphate => CMP + H+ + Phosphatidylglycerophosphate (14-methylpentadecanoyl, iso-C16)  (cytosol)
   Genes: Bacillus_velezensis_UCMB5036__.RAST.CDS.1685

106. isohexadecanoyl-CDPdiacylglycerol-serine O-phosphatidyltransferase (PSSAI16), EC 2.7.8.8
   CDP-1,2-diisohexadecanoylglycerol (14-methyl-pentadecanoyl, iso-C16) + L-serine => CMP + H+ + Phosphatidylserine (14-methyl-pentadecanoyl, iso-C16)  (cytosol)
   Genes: Bacillus_velezensis_UCMB5036__.RAST.CDS.230

107. isohexadecanoyl-phosphatidylserine decarboxylase (PSDI16), EC 4.1.1.65
   H+ + Phosphatidylserine (14-methyl-pentadecanoyl, iso-C16) => CO2 + Phosphatidylethanolamine (14-methyl-pentadecanoyl, iso-C16)  (cytosol)
   Genes: Bacillus_velezensis_UCMB5036__.RAST.CDS.232

108. isoheptadecanoyl-glycerol-3-phosphate O-acyltransferase (G3PATI17), EC 2.3.1.15
   Glycerol 3-phosphate + fa11coa, Iso-C17:0 CoA Isoheptadecanoyl-CoA => 1-isoheptadecanoyl-sn-glycerol 3-phosphate (15-methyl-hexadecanoyl, iso-C17) + CoA  (cytosol)
   Genes: Bacillus_velezensis_UCMB5036__.RAST.CDS.1820 and Bacillus_velezensis_UCMB5036__.RAST.CDS.1580

109. isoheptadecanoyl-1-acylglycerol-3-phosphate O-acyltransferase (ACOAAGPATI17), EC 2.3.1.51
   1-isoheptadecanoyl-sn-glycerol 3-phosphate (15-methyl-hexadecanoyl, iso-C17) + fa11coa, Iso-C17:0 CoA Isoheptadecanoyl-CoA => CoA + 1,2-diisoheptadecanoyl-sn-glycerol 3-phosphate (15-methyl-hexadecanoyl, iso-C17)  (cytosol)
   Genes: Bacillus_velezensis_UCMB5036__.RAST.CDS.913

110. isoheptadecanoyl-phosphatidate cytidylyltransferase (DASYNI17), EC 2.7.7.41
   CTP + H+ + 1,2-diisoheptadecanoyl-sn-glycerol 3-phosphate (15-methyl-hexadecanoyl, iso-C17) => CDP-1,2-diisoheptadecanoylglycerol (15-methyl-hexadecanoyl, iso-C17) + Diphosphate  (cytosol)
   Genes: Bacillus_velezensis_UCMB5036__.RAST.CDS.1647

111. isoheptadecanoyl-CDPdiacylglycerolsn-glycerol-3-phosphate 3-phosphatidyltransferase (PGSAI17), EC 2.7.8.5
   CDP-1,2-diisoheptadecanoylglycerol (15-methyl-hexadecanoyl, iso-C17) + Glycerol 3-phosphate => CMP + H+ + Phosphatidylglycerophosphate (15-methyl-hexadecanoyl, iso-C17)  (cytosol)
   Genes: Bacillus_velezensis_UCMB5036__.RAST.CDS.1685

112. isoheptadecanoyl-Phosphatidylglycerophosphate phosphohydrolase (PGPPI17), EC 3.1.3.27
   H2O + Phosphatidylglycerophosphate (15-methyl-hexadecanoyl, iso-C17) => Phosphatidylglycerol (15-methyl-hexadecanoyl, iso-C17) + phosphate  (cytosol)

113. isoheptadecanoyl-CDPdiacylglycerol-serine O-phosphatidyltransferase (PSSAI17), EC 2.7.8.8
   CDP-1,2-diisoheptadecanoylglycerol (15-methyl-hexadecanoyl, iso-C17) + L-serine => CMP + H+ + Phosphatidylserine (15-methyl-hexadecanoyl, iso-C17)  (cytosol)
   Genes: Bacillus_velezensis_UCMB5036__.RAST.CDS.230

114. isoheptadecanoyl-phosphatidylserine decarboxylase (PSDI17), EC 4.1.1.65
   H+ + Phosphatidylserine (15-methyl-hexadecanoyl, iso-C17) => CO2 + Phosphatidylethanolamine (15-methyl-hexadecanoyl, iso-C17)  (cytosol)
   Genes: Bacillus_velezensis_UCMB5036__.RAST.CDS.232

115. glycerol-3-phosphate cytidylyltransferase (G3PCT), EC 2.7.7.39
   CTP + Glycerol 3-phosphate + H+ => CDPglycerol + Diphosphate  (cytosol)
   Genes: Bacillus_velezensis_UCMB5036__.RAST.CDS.3363

116. Glycerol-3-Phosphate Dehydrogenase (NAD) (G3PD1), EC 1.1.1.94
   Glycerol 3-phosphate + NAD+ <=> Dihydroxyacetone phosphate + H+ + NADH  (cytosol)
   Genes: Bacillus_velezensis_UCMB5036__.RAST.CDS.2136

117. Alkaline Phosphatase (ALKP), EC 3.1.3.1
   Dihydroxyacetone phosphate + H2O => glycerone + phosphate  (cytosol)
   Genes: Bacillus_velezensis_UCMB5036__.RAST.CDS.902

118. glycerol-3-phosphate dehydrogenase (NADP) (G3PD2), EC 1.1.1.94
   Glycerol 3-phosphate + NADP+ => Dihydroxyacetone phosphate + H+ + NADPH  (cytosol)
   Genes: Bacillus_velezensis_UCMB5036__.RAST.CDS.2136

119. glycerol-3-phosphate dehydrogenase (ubiquinone-8) (G3PD5), EC 1.1.99.5
   Glycerol 3-phosphate + Ubiquinone-8 => Dihydroxyacetone phosphate + Ubiquinol-8  (cytosol)
   Genes: Bacillus_velezensis_UCMB5036__.RAST.CDS.891

120. glycerol-3-phosphate dehydrogenase (menaquinone-8) (G3PD6), EC 1.1.99.5
   Glycerol 3-phosphate + Menaquinone 8 => Dihydroxyacetone phosphate + Menaquinol 8  (cytosol)
   Genes: Bacillus_velezensis_UCMB5036__.RAST.CDS.891

121. glycerol-3-phosphate dehydrogenase (demethylmenaquinone-8) (G3PD7), EC 1.1.99.5
   2-Demethylmenaquinone 8 + Glycerol 3-phosphate => 2-Demethylmenaquinol 8 + Dihydroxyacetone phosphate  (cytosol)
   Genes: Bacillus_velezensis_UCMB5036__.RAST.CDS.891

122. glycerol 3 phosphate dehydrogenase FAD irreversible (G3PD8i)
   FAD + Glycerol 3-phosphate => Dihydroxyacetone phosphate + FADH2  (cytosol)
   Genes: Bacillus_velezensis_UCMB5036__.RAST.CDS.891

123. Phosphatidylserine syntase (n-C18:0) (PSSA180), EC 2.7.8.8
   CDP-1,2-dioctadecanoylglycerol + L-serine => CMP + H+ + phosphatidylserine (dioctadecanoyl, n-C18:0)  (cytosol)
   Genes: Bacillus_velezensis_UCMB5036__.RAST.CDS.230

124. Phosphatidylserine decarboxylase (n-C18:0) (PSD180), EC 4.1.1.65
   H+ + phosphatidylserine (dioctadecanoyl, n-C18:0) => CO2 + phosphatidylethanolamine (dioctadecanoyl, n-C18:0)  (cytosol)
   Genes: Bacillus_velezensis_UCMB5036__.RAST.CDS.232

125. anteisopentadecanoyl-UDP-glucosyltransferase (monoglucosyl) (AIPDUDPMG)
   1,2-Dianteisopentadecanoyl-sn-glycerol + UDPglucose <=> H+ + Monoglucosyl-1,2 dianteisopentadecanoylglycerol + UDP  (cytosol)
   Genes: Bacillus_velezensis_UCMB5036__.RAST.CDS.2038

126. anteisopentadecanoyl-UDP-glucosyltransferase (diglucosyl) (AIPDUDPG)
   Monoglucosyl-1,2 dianteisopentadecanoylglycerol + UDPglucose <=> Diglucosyl-1,2 dianteisopentadecanoylglycerol + H+ + UDP  (cytosol)
   Genes: Bacillus_velezensis_UCMB5036__.RAST.CDS.2038

127. apolipoprotein N acyl transferase (APAT), EC 2.3.1.-
   Acetyl-CoA + H2O + 2,3,4,5-Tetrahydrodipicolinate <=> N Acetyl L 2 amino 6 oxopimelate + CoA  (cytosol)
   Genes: Bacillus_velezensis_UCMB5036__.RAST.CDS.1395

128. 6-carboxyhexanoate-CoA ligase (CHCOAL), EC 6.2.1.14
   ATP + CoA + Pimelate => AMP + Pimeloyl-CoA + Diphosphate  (cytosol)
   Genes: Bacillus_velezensis_UCMB5036__.RAST.CDS.1858

129. diacylglycerol kinase (n-C12:0) (DAGK120), EC 2.7.1.107
   1,2-Diacyl-sn-glycerol (didodecanoyl, n-C12:0) + ATP => ADP + H+ + 1,2-didodecanoyl-sn-glycerol 3-phosphate  (cytosol)
   Genes: Bacillus_velezensis_UCMB5036__.RAST.CDS.2406

130. diacylglycerol kinase (n-C14:0) (DAGK140), EC 2.7.1.107
   1,2-Diacyl-sn-glycerol (ditetradecanoyl, n-C14:0) + ATP => ADP + H+ + 1,2-ditetradecanoyl-sn-glycerol 3-phosphate  (cytosol)
   Genes: Bacillus_velezensis_UCMB5036__.RAST.CDS.2406

131. diacylglycerol kinase (n-C14:1) (DAGK141), EC 2.7.1.107
   1,2-Diacyl-sn-glycerol (ditetradec-7-enoyl, n-C14:1) + ATP => ADP + H+ + 1,2-ditetradec-7-enoyl-sn-glycerol 3-phosphate  (cytosol)
   Genes: Bacillus_velezensis_UCMB5036__.RAST.CDS.2406

132. diacylglycerol kinase (n-C16:0) (DAGK160), EC 2.7.1.107
   1,2-Diacyl-sn-glycerol (dihexadecanoyl, n-C16:0) + ATP => ADP + H+ + 1,2-dihexadecanoyl-sn-glycerol 3-phosphate  (cytosol)
   Genes: Bacillus_velezensis_UCMB5036__.RAST.CDS.2406

133. diacylglycerol kinase (n-C16:1) (DAGK161), EC 2.7.1.107
   1,2-Diacyl-sn-glycerol (dihexadec-9-enoyl, n-C16:1) + ATP => ADP + H+ + 1,2-dihexadec-9-enoyl-sn-glycerol 3-phosphate  (cytosol)
   Genes: Bacillus_velezensis_UCMB5036__.RAST.CDS.2406

134. diacylglycerol kinase (n-C18:0) (DAGK180), EC 2.7.1.107
   1,2-Diacyl-sn-glycerol (dioctadecanoyl, n-C18:0) + ATP => ADP + H+ + 1,2-dioctadecanoyl-sn-glycerol 3-phosphate  (cytosol)
   Genes: Bacillus_velezensis_UCMB5036__.RAST.CDS.2406

135. diacylglycerol kinase (n-C18:1) (DAGK181), EC 2.7.1.107
   1,2-Diacyl-sn-glycerol (dioctadec-11-enoyl, n-C18:1) + ATP => ADP + H+ + 1,2-dioctadec-11-enoyl-sn-glycerol 3-phosphate  (cytosol)
   Genes: Bacillus_velezensis_UCMB5036__.RAST.CDS.2406

136. Glycerophosphodiester Phosphodiesterase (Glycerophosphocholine) (GPDDA1), EC 3.1.4.2, 3.1.4.46
   sn-Glycero-3-phosphocholine + H2O => Choline + Glycerol 3-phosphate + H+  (cytosol)
   Genes: (Bacillus_velezensis_UCMB5036__.RAST.CDS.2826 or Bacillus_velezensis_UCMB5036__.RAST.CDS.2287 or Bacillus_velezensis_UCMB5036__.RAST.CDS.921) or Bacillus_velezensis_UCMB5036__.RAST.CDS.218

137. anteisoheptadecanoyl-Diacylglycerol kinase (IAHDGK), EC 2.7.1.107
   1,2-Dianteisoheptadecanoyl-sn-glycerol + ATP => ADP + H+ + 1,2-dianteisoheptadecanoyl-sn-glycerol 3-phosphate (14-methyl-hexadecanoyl, anteiso-C17)  (cytosol)
   Genes: Bacillus_velezensis_UCMB5036__.RAST.CDS.2406

138. anteisopentadecanoyl-Diacylglycerol kinase (IAPDGK), EC 2.7.1.107
   1,2-Dianteisopentadecanoyl-sn-glycerol + ATP => ADP + H+ + 1,2-dianteisopentadecanoyl-sn-glycerol 3-phosphate (12-methyl-tetradecanoyl, anteiso-C15)  (cytosol)
   Genes: Bacillus_velezensis_UCMB5036__.RAST.CDS.2406

139. isoheptadecanoyl-Diacylglycerol kinase (IHDGK), EC 2.7.1.107
   1,2-Diisoheptadecanoyl-sn-glycerol + ATP => ADP + H+ + 1,2-diisoheptadecanoyl-sn-glycerol 3-phosphate (15-methyl-hexadecanoyl, iso-C17)  (cytosol)
   Genes: Bacillus_velezensis_UCMB5036__.RAST.CDS.2406

140. isohexadecanoyl-Diacylglycerol kinase (IHXDGK), EC 2.7.1.107
   1,2-Diisohexadecanoyl-sn-glycerol + ATP => ADP + H+ + 1,2-diisohexadecanoyl-sn-glycerol 3-phosphate (14-methyl-pentadecanoyl, iso-C16)  (cytosol)
   Genes: Bacillus_velezensis_UCMB5036__.RAST.CDS.2406

141. isopentadecanoyl-Diacylglycerol kinase (IPDGK), EC 2.7.1.107
   1,2-Diisopentadecanoyl-sn-glycerol + ATP => ADP + H+ + 1,2-diisopentadecanoyl-sn-glycerol 3-phosphate (13-methyl-tetradecanoyl, iso-C15)  (cytosol)
   Genes: Bacillus_velezensis_UCMB5036__.RAST.CDS.2406

142. isotetradecanoyl-Diacylglycerol kinase (ITDGK), EC 2.7.1.107
   1,2-Diisotetradecanoyl-sn-glycerol + ATP => ADP + H+ + 1,2-diisotetradecanoyl-sn-glycerol 3-phosphate (12-methyl-tridecanoyl, iso-C14)  (cytosol)
   Genes: Bacillus_velezensis_UCMB5036__.RAST.CDS.2406

143. Lysophospholipase L1 (2-acylglycerophosphoethanolamine, n-C12:0) (LPLIPAL1E120), EC 3.1.1.5
   1-Acyl-sn-glycero-3-phosphoethanolamine (n-C12:0) + H2O => laurate + sn-Glycero-3-phosphoethanolamine + H+  (cytosol)
   Genes: Bacillus_velezensis_UCMB5036__.RAST.CDS.2828

144. Glycerophosphodiester phosphodiesterase (Glycerophosphoethanolamine) (GPDDA2), EC 3.1.4.46
   sn-Glycero-3-phosphoethanolamine + H2O => Ethanolamine + Glycerol 3-phosphate + H+  (cytosol)
   Genes: (Bacillus_velezensis_UCMB5036__.RAST.CDS.2826 or Bacillus_velezensis_UCMB5036__.RAST.CDS.921 or Bacillus_velezensis_UCMB5036__.RAST.CDS.2287) or Bacillus_velezensis_UCMB5036__.RAST.CDS.218

145. Lysophospholipase L1 (2-acylglycerophosphoethanolamine, n-C14:0) (LPLIPAL1E140), EC 3.1.1.5
   1-Acyl-sn-glycero-3-phosphoethanolamine (n-C14:0) + H2O => sn-Glycero-3-phosphoethanolamine + H+ + tetradecanoate (n-C14:0)  (cytosol)
   Genes: Bacillus_velezensis_UCMB5036__.RAST.CDS.2828

146. Lysophospholipase L1 (2-acylglycerophosphoethanolamine, n-C14:1) (LPLIPAL1E141), EC 3.1.1.5
   1-Acyl-sn-glycero-3-phosphoethanolamine (n-C14:1) + H2O => sn-Glycero-3-phosphoethanolamine + H+ + tetradecenoate (n-C14:1)  (cytosol)
   Genes: Bacillus_velezensis_UCMB5036__.RAST.CDS.2828

147. Lysophospholipase L1 (2-acylglycerophosphoethanolamine, n-C16:0) (LPLIPAL1E160), EC 3.1.1.5
   1-Acyl-sn-glycero-3-phosphoethanolamine (n-C16:0) + H2O => sn-Glycero-3-phosphoethanolamine + H+ + Hexadecanoate (n-C16:0)  (cytosol)
   Genes: Bacillus_velezensis_UCMB5036__.RAST.CDS.2828

148. Lysophospholipase L1 (2-acylglycerophosphoethanolamine, n-C16:1) (LPLIPAL1E161), EC 3.1.1.5
   1-Acyl-sn-glycero-3-phosphoethanolamine (n-C16:1) + H2O => sn-Glycero-3-phosphoethanolamine + H+ + Hexadecenoate (n-C16:1)  (cytosol)
   Genes: Bacillus_velezensis_UCMB5036__.RAST.CDS.2828

149. Lysophospholipase L1 (2-acylglycerophosphoethanolamine, n-C18:0) (LPLIPAL1E180), EC 3.1.1.5
   1-Acyl-sn-glycero-3-phosphoethanolamine (n-C18:0) + H2O => sn-Glycero-3-phosphoethanolamine + H+ + octadecanoate (n-C18:0)  (cytosol)
   Genes: Bacillus_velezensis_UCMB5036__.RAST.CDS.2828

150. Lysophospholipase L1 (2-acylglycerophosphoethanolamine, n-C18:1) (LPLIPAL1E181), EC 3.1.1.5
   1-Acyl-sn-glycero-3-phosphoethanolamine (n-C18:1) + H2O => sn-Glycero-3-phosphoethanolamine + H+ + octadecenoate (n-C18:1)  (cytosol)
   Genes: Bacillus_velezensis_UCMB5036__.RAST.CDS.2828

151. Lysophospholipase L1 (2-acylglycerophosphoglycerol, n-C12:0) (LPLIPAL1G120), EC 3.1.1.5
   1-Acyl-sn-glycero-3-phosphoglycerol (n-C12:0) + H2O => laurate + Glycerophosphoglycerol + H+  (cytosol)
   Genes: Bacillus_velezensis_UCMB5036__.RAST.CDS.2828

152. Glycerophosphodiester phosphodiesterase (Glycerophosphoglycerol) (GPDDA4), EC 3.1.4.46
   Glycerophosphoglycerol + H2O => Glycerol 3-phosphate + Glycerol + H+  (cytosol)
   Genes: (Bacillus_velezensis_UCMB5036__.RAST.CDS.2826 or Bacillus_velezensis_UCMB5036__.RAST.CDS.2287 or Bacillus_velezensis_UCMB5036__.RAST.CDS.921) or Bacillus_velezensis_UCMB5036__.RAST.CDS.218

153. Lysophospholipase L1 (2-acylglycerophosphoglycerol, n-C14:0) (LPLIPAL1G140), EC 3.1.1.5
   1-Acyl-sn-glycero-3-phosphoglycerol (n-C14:0) + H2O => Glycerophosphoglycerol + H+ + tetradecanoate (n-C14:0)  (cytosol)
   Genes: Bacillus_velezensis_UCMB5036__.RAST.CDS.2828

154. Lysophospholipase L1 (2-acylglycerophosphoglycerol, n-C14:1) (LPLIPAL1G141), EC 3.1.1.5
   1-Acyl-sn-glycero-3-phosphoglycerol (n-C14:1) + H2O => Glycerophosphoglycerol + H+ + tetradecenoate (n-C14:1)  (cytosol)
   Genes: Bacillus_velezensis_UCMB5036__.RAST.CDS.2828

155. Lysophospholipase L1 (2-acylglycerophosphoglycerol, n-C16:0) (LPLIPAL1G160), EC 3.1.1.5
   1-Acyl-sn-glycero-3-phosphoglycerol (n-C16:0) + H2O => Glycerophosphoglycerol + H+ + Hexadecanoate (n-C16:0)  (cytosol)
   Genes: Bacillus_velezensis_UCMB5036__.RAST.CDS.2828

156. Lysophospholipase L1 (2-acylglycerophosphoglycerol, n-C16:1) (LPLIPAL1G161), EC 3.1.1.5
   1-Acyl-sn-glycero-3-phosphoglycerol (n-C16:1) + H2O => Glycerophosphoglycerol + H+ + Hexadecenoate (n-C16:1)  (cytosol)
   Genes: Bacillus_velezensis_UCMB5036__.RAST.CDS.2828

157. Lysophospholipase L1 (2-acylglycerophosphoglycerol, n-C18:0) (LPLIPAL1G180), EC 3.1.1.5
   1-Acyl-sn-glycero-3-phosphoglycerol (n-C18:0) + H2O => Glycerophosphoglycerol + H+ + octadecanoate (n-C18:0)  (cytosol)
   Genes: Bacillus_velezensis_UCMB5036__.RAST.CDS.2828

158. Lysophospholipase L1 (2-acylglycerophosphoglycerol, n-C18:1) (LPLIPAL1G181), EC 3.1.1.5
   1-Acyl-sn-glycero-3-phosphoglycerol (n-C18:1) + H2O => Glycerophosphoglycerol + H+ + octadecenoate (n-C18:1)  (cytosol)
   Genes: Bacillus_velezensis_UCMB5036__.RAST.CDS.2828

159. Lysophospholipase L2 (2-acylglycerophosphotidate, n-C12:0) (LPLIPAL2A120), EC 3.1.1.5
   2-dodecanoyl-sn-glycerol 3-phosphate + H2O => laurate + Glycerol 3-phosphate + 2 H+  (cytosol)
   Genes: Bacillus_velezensis_UCMB5036__.RAST.CDS.2828

160. Lysophospholipase L2 (2-acylglycerophosphotidate, n-C14:0) (LPLIPAL2A140), EC 3.1.1.5
   2-tetradecanoyl-sn-glycerol 3-phosphate + H2O => Glycerol 3-phosphate + 2 H+ + tetradecanoate (n-C14:0)  (cytosol)
   Genes: Bacillus_velezensis_UCMB5036__.RAST.CDS.2828

161. Lysophospholipase L2 (2-acylglycerophosphotidate, n-C14:1) (LPLIPAL2A141), EC 3.1.1.5
   2-tetradec-7-enoyl-sn-glycerol 3-phosphate + H2O => Glycerol 3-phosphate + 2 H+ + tetradecenoate (n-C14:1)  (cytosol)
   Genes: Bacillus_velezensis_UCMB5036__.RAST.CDS.2828

162. Lysophospholipase L2 (2-acylglycerophosphotidate, n-C16:0) (LPLIPAL2A160), EC 3.1.1.5
   2-hexadecanoyl-sn-glycerol 3-phosphate + H2O => Glycerol 3-phosphate + 2 H+ + Hexadecanoate (n-C16:0)  (cytosol)
   Genes: Bacillus_velezensis_UCMB5036__.RAST.CDS.2828

163. Lysophospholipase L2 (2-acylglycerophosphotidate, n-C16:1) (LPLIPAL2A161), EC 3.1.1.5
   2-hexadec-9-enoyl-sn-glycerol 3-phosphate + H2O => Glycerol 3-phosphate + 2 H+ + Hexadecenoate (n-C16:1)  (cytosol)
   Genes: Bacillus_velezensis_UCMB5036__.RAST.CDS.2828

164. Lysophospholipase L2 (2-acylglycerophosphotidate, n-C18:0) (LPLIPAL2A180), EC 3.1.1.5
   2-octadecanoyl-sn-glycerol 3-phosphate + H2O => Glycerol 3-phosphate + 2 H+ + octadecanoate (n-C18:0)  (cytosol)
   Genes: Bacillus_velezensis_UCMB5036__.RAST.CDS.2828

165. Lysophospholipase L2 (2-acylglycerophosphotidate, n-C18:1) (LPLIPAL2A181), EC 3.1.1.5
   2-octadec-11-enoyl-sn-glycerol 3-phosphate + H2O => Glycerol 3-phosphate + 2 H+ + octadecenoate (n-C18:1)  (cytosol)
   Genes: Bacillus_velezensis_UCMB5036__.RAST.CDS.2828

166. Lysophospholipase L2 (2-acylglycerophosphoethanolamine, n-C12:0) (LPLIPAL2E120), EC 3.1.1.5
   2-Acyl-sn-glycero-3-phosphoethanolamine (n-C12:0) + H2O => laurate + sn-Glycero-3-phosphoethanolamine + H+  (cytosol)
   Genes: Bacillus_velezensis_UCMB5036__.RAST.CDS.2828

167. Lysophospholipase L2 (2-acylglycerophosphoethanolamine, n-C14:0) (LPLIPAL2E140), EC 3.1.1.5
   2-Acyl-sn-glycero-3-phosphoethanolamine (n-C14:0) + H2O => sn-Glycero-3-phosphoethanolamine + H+ + tetradecanoate (n-C14:0)  (cytosol)
   Genes: Bacillus_velezensis_UCMB5036__.RAST.CDS.2828

168. Lysophospholipase L2 (2-acylglycerophosphoethanolamine, n-C14:1) (LPLIPAL2E141), EC 3.1.1.5
   2-Acyl-sn-glycero-3-phosphoethanolamine (n-C14:1) + H2O => sn-Glycero-3-phosphoethanolamine + H+ + tetradecenoate (n-C14:1)  (cytosol)
   Genes: Bacillus_velezensis_UCMB5036__.RAST.CDS.2828

169. Lysophospholipase L2 (2-acylglycerophosphoethanolamine, n-C16:0) (LPLIPAL2E160), EC 3.1.1.5
   2-Acyl-sn-glycero-3-phosphoethanolamine (n-C16:0) + H2O => sn-Glycero-3-phosphoethanolamine + H+ + Hexadecanoate (n-C16:0)  (cytosol)
   Genes: Bacillus_velezensis_UCMB5036__.RAST.CDS.2828

170. Lysophospholipase L2 (2-acylglycerophosphoethanolamine, n-C16:1) (LPLIPAL2E161), EC 3.1.1.5
   2-Acyl-sn-glycero-3-phosphoethanolamine (n-C16:1) + H2O => sn-Glycero-3-phosphoethanolamine + H+ + Hexadecenoate (n-C16:1)  (cytosol)
   Genes: Bacillus_velezensis_UCMB5036__.RAST.CDS.2828

171. Lysophospholipase L2 (2-acylglycerophosphoethanolamine, n-C18:0) (LPLIPAL2E180), EC 3.1.1.5
   2-Acyl-sn-glycero-3-phosphoethanolamine (n-C18:0) + H2O => sn-Glycero-3-phosphoethanolamine + H+ + octadecanoate (n-C18:0)  (cytosol)
   Genes: Bacillus_velezensis_UCMB5036__.RAST.CDS.2828

172. Lysophospholipase L2 (2-acylglycerophosphoethanolamine, n-C18:1) (LPLIPAL2E181), EC 3.1.1.5
   2-Acyl-sn-glycero-3-phosphoethanolamine (n-C18:1) + H2O => sn-Glycero-3-phosphoethanolamine + H+ + octadecenoate (n-C18:1)  (cytosol)
   Genes: Bacillus_velezensis_UCMB5036__.RAST.CDS.2828

173. Lysophospholipase L2 (2-acylglycerophosphoglycerol, n-C12:0) (LPLIPAL2G120), EC 3.1.1.5
   2-Acyl-sn-glycero-3-phosphoglycerol (n-C12:0) + H2O => laurate + Glycerophosphoglycerol + H+  (cytosol)
   Genes: Bacillus_velezensis_UCMB5036__.RAST.CDS.2828

174. Lysophospholipase L2 (2-acylglycerophosphoglycerol, n-C14:0) (LPLIPAL2G140), EC 3.1.1.5
   2-Acyl-sn-glycero-3-phosphoglycerol (n-C14:0) + H2O => Glycerophosphoglycerol + H+ + tetradecanoate (n-C14:0)  (cytosol)
   Genes: Bacillus_velezensis_UCMB5036__.RAST.CDS.2828

175. Lysophospholipase L2 (2-acylglycerophosphoglycerol, n-C14:1) (LPLIPAL2G141), EC 3.1.1.5
   2-Acyl-sn-glycero-3-phosphoglycerol (n-C14:1) + H2O => Glycerophosphoglycerol + H+ + tetradecenoate (n-C14:1)  (cytosol)
   Genes: Bacillus_velezensis_UCMB5036__.RAST.CDS.2828

176. Lysophospholipase L2 (2-acylglycerophosphoglycerol, n-C16:0) (LPLIPAL2G160), EC 3.1.1.5
   2-Acyl-sn-glycero-3-phosphoglycerol (n-C16:0) + H2O => Glycerophosphoglycerol + H+ + Hexadecanoate (n-C16:0)  (cytosol)
   Genes: Bacillus_velezensis_UCMB5036__.RAST.CDS.2828

177. Lysophospholipase L2 (2-acylglycerophosphoglycerol, n-C16:1) (LPLIPAL2G161), EC 3.1.1.5
   2-Acyl-sn-glycero-3-phosphoglycerol (n-C16:1) + H2O => Glycerophosphoglycerol + H+ + Hexadecenoate (n-C16:1)  (cytosol)
   Genes: Bacillus_velezensis_UCMB5036__.RAST.CDS.2828

178. Lysophospholipase L2 (2-acylglycerophosphoglycerol, n-C18:0) (LPLIPAL2G180), EC 3.1.1.5
   2-Acyl-sn-glycero-3-phosphoglycerol (n-C18:0) + H2O => Glycerophosphoglycerol + H+ + octadecanoate (n-C18:0)  (cytosol)
   Genes: Bacillus_velezensis_UCMB5036__.RAST.CDS.2828

179. Lysophospholipase L2 (2-acylglycerophosphoglycerol, n-C18:1) (LPLIPAL2G181), EC 3.1.1.5
   2-Acyl-sn-glycero-3-phosphoglycerol (n-C18:1) + H2O => Glycerophosphoglycerol + H+ + octadecenoate (n-C18:1)  (cytosol)
   Genes: Bacillus_velezensis_UCMB5036__.RAST.CDS.2828